One subsystem of C_beijerinckii_13821 (DriesClose/Validation-PaRMMoSaHN), a genome-scale metabolic model of an organism or community that the file does not name: 7 reactions and 3 genes.

reaction | equation | compartment | EC | gene rule | PMID
ATP:choline phosphotransferase | ATP + Choline -> H+ + ADP + Phosphocholine | cytosol | 2.7.1.32 | EGBHEG_07590 | -
CTP:choline-phosphate cytidylyltransferase | CTP + Phosphocholine <-> PPi + CDPcholine | cytosol | 2.7.7.15 | EGBHEG_07595 | -
CDP-choline:1,2-diacyl-sn-glycerol cholinephosphotransferase | CDPcholine + 1,2-Diacyl-sn-glycerol -> H+ + CMP + Lecithin | cytosol | 2.7.8.2, 2.7.8.16 | EGBHEG_20505 | -
CDP-choline:1-alkyl-2-acetylglycerol cholinephosphotransferase | CDPcholine + 1-Alkyl-2-acetyl-sn-glycerol <-> H+ + CMP + 2-Acetyl-1-alkyl-sn-glycero-3-phosphocholine | cytosol | 2.7.8.2, 2.7.8.16 | EGBHEG_20505 | -
rxn07266 | CDPcholine + 1-Alkyl-2-acylglycerol <-> H+ + CMP + 1-Radyl-2-acyl-sn-glycero-3-phosphocholine | cytosol | 2.7.8.2, 2.7.8.16 | EGBHEG_20505 | -
CTP:choline-phosphate cytidylyltransferase | CTP + 2-Trimethylaminoethylphosphonate <-> PPi + CMP-2-trimethylaminoethylphosphonate | cytosol | 2.7.7.15 | EGBHEG_07595 | -
CMP-N-trimethyl-2-aminoethylphosphonate:1,2-diacylglycerol cholinephosphotransferase | CMP-2-trimethylaminoethylphosphonate + 1,2-Diacyl-sn-glycerol <-> H+ + CMP + Diacylglyceryl-2-trimethylaminoethylphosphonate | cytosol | 2.7.8.2, 2.7.8.16 | EGBHEG_20505 | -

Genes: EGBHEG_07590, EGBHEG_07595, EGBHEG_20505

Subsystem: phosphatidylcholine biosynthesis I